# Cardiolipin Biosynthesis CL(18:1(9Z)/22:5(4Z,7Z,10Z,13Z,16Z)/18:2(9Z,12Z)/20:4(5Z,8Z,11Z,14Z)) (SMP0293427, PW299053)

Organism: Mus musculus
Category: Metabolite Pathway / Metabolic
Propagated by homology from PW217678

## Description
Cardiolipin (CL) is an important component of the inner mitochondrial membrane where it constitutes about 20% of the total lipid composition. It is essential for the optimal function of numerous enzymes that are involved in mitochondrial energy metabolism (Wikipedia). Cardiolipin biosynthesis occurs mainly in the mitochondria, but there also exists an alternative synthesis route for CDP-diacylglycerol that takes place in the endoplasmic reticulum. This second route may supplement this pathway. All membrane-localized enzymes are coloured dark green in the image. First, dihydroxyacetone phosphate (or glycerone phosphate) from glycolysis is used by the cytosolic enzyme glycerol-3-phosphate dehydrogenase [NAD(+)] to synthesize sn-glycerol 3-phosphate. Second, the mitochondrial outer membrane enzyme glycerol-3-phosphate acyltransferase esterifies an acyl-group to the sn-1 position of sn-glycerol 3-phosphate to form 1-acyl-sn-glycerol 3-phosphate (lysophosphatidic acid or LPA). Third, the enzyme 1-acyl-sn-glycerol-3-phosphate acyltransferase converts LPA into phosphatidic acid (PA or 1,2-diacyl-sn-glycerol 3-phosphate) by esterifying an acyl-group to the sn-2 position of the glycerol backbone. PA is then transferred to the inner mitochondrial membrane to continue cardiolipin synthesis. Fourth, magnesium-dependent phosphatidate cytidylyltransferase catalyzes the conversion of PA into CDP-diacylglycerol. Fifth, CDP-diacylglycerol--glycerol-3-phosphate 3-phosphatidyltransferase synthesizes phosphatidylglycerophosphate (PGP). Sixth, phosphatidylglycerophosphatase and protein-tyrosine phosphatase dephosphorylates PGP to form phosphatidylglycerol (PG). Last, cardiolipin synthase catalyzes the synthesis of cardiolipin by transferring a phosphatidyl group from a second CDP-diacylglycerol to PG. It requires a divalent metal cation cofactor.

## Reactions among these elements
1. Dihydroxyacetone phosphate + NADH => Glycerol 3-phosphate + NAD; catalyst: Glycerol-3-phosphate dehydrogenase [NAD(+)], cytoplasmic (Gpd1)
2. Oleoyl-CoA + Glycerol 3-phosphate => Coenzyme A + LysoPA(18:1(9Z)/0:0); catalyst: Glycerol-3-phosphate acyltransferase (Gpam), glycerol-3-phosphate acyltransferase
3. LysoPA(18:1(9Z)/0:0) + Osbondoyl-CoA => PA(18:1(9Z)/22:5(4Z,7Z,10Z,13Z,16Z)) + Coenzyme A; catalyst: 1-Acyl-sn-glycerol-3-phosphate acyltransferase epsilon (Agpat5)
4. Cytidine triphosphate + PA(18:1(9Z)/22:5(4Z,7Z,10Z,13Z,16Z)) => Pyrophosphate + CDP-DG(18:1(9Z)/22:5(4Z,7Z,10Z,13Z,16Z)); catalyst: Phosphatidate cytidylyltransferase 2 (Cds2)
5. CDP-DG(18:1(9Z)/22:5(4Z,7Z,10Z,13Z,16Z)) + Glycerol 3-phosphate => PGP(18:1(9Z)/22:5(4Z,7Z,10Z,13Z,16Z)) + Cytidine monophosphate; catalyst: CDP-diacylglycerol--glycerol-3-phosphate 3-phosphatidyltransferase, mitochondrial (Pgs1)

## Proteins
Glycerol-3-phosphate dehydrogenase [NAD(+)], cytoplasmic (Gpd1, P13707); Glycerol-3-phosphate dehydrogenase [NAD(+)], cytoplasmic (Gpd1, Q5DTS5); 1-Acyl-sn-glycerol-3-phosphate acyltransferase epsilon (Agpat5, Q9D1E8); 1-acyl-sn-glycerol-3-phosphate acyltransferase epsilon (Agpat5, Q8CGN6); Phosphatidate cytidylyltransferase 2 (Cds2, Q99L43); Phosphatidate cytidylyltransferase 2 (Cds2, Q6NSU1); CDP-diacylglycerol--glycerol-3-phosphate 3-phosphatidyltransferase, mitochondrial (Pgs1, Q8BHF7); CDP-diacylglycerol--glycerol-3-phosphate 3-phosphatidyltransferase, mitochondrial (Pgs1, Q8R4R7); Phosphatidylglycerophosphatase and protein-tyrosine phosphatase 1 (Ptpmt1, Q66GT5); Phosphatidylglycerophosphatase and protein-tyrosine phosphatase 1 (Ptpmt1, Q9D622); Glycerol-3-phosphate acyltransferase; Cardiolipin synthase

## Genes in the diagram
Gpam, Crls1

## Metabolites
CDP-DG(18:1(9Z)/22:5(4Z,7Z,10Z,13Z,16Z)); CDP-DG(18:2(9Z,12Z)/20:4(5Z,8Z,11Z,14Z)); Coenzyme A; Cytidine monophosphate; Cytidine triphosphate; Dihydroxyacetone phosphate; Glycerol 3-phosphate; Hydrogen Ion; LysoPA(18:1(9Z)/0:0); NAD; NADH; Oleoyl-CoA; Osbondoyl-CoA; PA(18:1(9Z)/22:5(4Z,7Z,10Z,13Z,16Z)); PG(16:0/16:0); PGP(18:1(9Z)/22:5(4Z,7Z,10Z,13Z,16Z)); Phosphate; Pyrophosphate; Water

## References
PMID 3027100, PMID 3755721, PMID 3015943, PMID 1721057, PMID 16682971, PMID 16141072